Reactions with no subsystem in Flavisolibacter ginsengisoli (part 2 of 2)
Subsystem of 462367.0 (lanl/friendlyNets), a genome-scale metabolic model of Flavisolibacter ginsengisoli. It holds 281 reactions and 204 genes.

- fa4 + ATP + CoA => fa4coa + PPi + AMP in the cytosol. FACOAL150(anteiso) (EC 6.2.1.3), encoded by SHF33956.1 or SHE69194.1.
- 1-anteisopentadecanoyl-sn-glycerol 3-phosphate + fa4coa => CoA + H+ + 1,2-dianteisopentadecanoyl-sn-glycerol 3-phosphate in the cytosol. anteisopentadecanoyl-1-acylglycerol-3-phosphate O-acyltransferase (EC 2.3.1.51), encoded by SHE33405.1.
- 1,2-dianteisopentadecanoyl-sn-glycerol 3-phosphate + CTP => PPi + H+ + CDP-1,2-dianteisopentadecanoylglycerol in the cytosol. anteisopentadecanoyl-phosphatidate cytidylyltransferase (EC 2.7.7.41), encoded by SHF50702.1.
- 1,2-Dianteisopentadecanoyl-sn-glycerol + ATP <=> ADP + 1,2-dianteisopentadecanoyl-sn-glycerol 3-phosphate in the cytosol. anteisopentadecanoyl-Diacylglycerol kinase (EC 2.7.1.107), encoded by SHE74111.1.
- Reducedferredoxin + CO2 + Acetyl-CoA + H+ <=> Oxidizedferredoxin + CoA + Pyruvate in the cytosol. pyruvate ferredoxin oxidoreductase (EC 1.2.7.1), encoded by SHE49885.1.
- UTP + Pyruvate => UDP + Phosphoenolpyruvate + H+ in the cytosol. UTP:pyruvate 2-O-phosphotransferase (EC 2.7.1.40), encoded by SHF10986.1.
- Pyruvate + CTP => Phosphoenolpyruvate + H+ + CDP in the cytosol. CTP:pyruvate 2-O-phosphotransferase (EC 2.7.1.40), encoded by SHF10986.1.
- Pyruvate + 2-Hydroxyethyl-ThPP => TPP + ALCTT in the cytosol. 2-Acetolactate pyruvate-lyase (carboxylating) (EC 2.2.1.6), no gene assigned.
- 2-Oxobutyrate + 2-Hydroxyethyl-ThPP <=> TPP + 2-Aceto-2-hydroxybutanoate in the cytosol. (S)-2-Aceto-2-hydroxybutanoate pyruvate-lyase (carboxylating) (EC 2.2.1.6), encoded by SHF10126.1 and SHF10093.1.
- H2O + ATP + CO2 + Pyruvate => ADP + Phosphate + Oxaloacetate + 2 H+ in the cytosol. pyruvate carboxylase, no gene assigned.
- 1,2-Diisopentadecanoyl-sn-glycerol + ATP <=> 1,2-diisopentadecanoyl-sn-glycerol 3-phosphate + ADP in the cytosol. isopentadecanoyl-Diacylglycerol kinase (EC 2.7.1.107), encoded by SHE74111.1.
- CTP + 1,2-diisopentadecanoyl-sn-glycerol 3-phosphate => PPi + H+ + CDP-1,2-diisopentadecanoylglycerol in the cytosol. isopentadecanoyl-phosphatidate cytidylyltransferase (EC 2.7.7.41), encoded by SHF50702.1.
- Anteisopentadecanoyllipoteichoic acid (n=24), linked, unsubstituted + 24 UDP-N-acetylglucosamine <=> Anteisopentadecanoyllipoteichoic acid (n=24), linked, N-acetyl-D-glucosamine + 24 UDP in the cytosol. anteisopentadecanoyl-lipoteichoic acid synthesis (n=24), linked, N-acetylglucosamine substituted (EC 2.7.8.-), encoded by SHG02633.1 or SHE75300.1.
- 8-methyl-trans-dec-2-enoyl-ACP + NADH + H+ => 8-methyl-decanoyl-ACP + NAD in the cytosol. 8-methyl-trans-dec-2-enoyl-ACP:NAD+ oxidoreductase (A-specific) (EC 1.3.1.0), encoded by SHF83529.1.
- 1,2-Diacyl-sn-glycerol dioctadec-11-enoyl + ATP <=> 1,2-dioctadec-11-enoyl-sn-glycerol 3-phosphate + ADP in the cytosol. diacylglycerol kinase (n-C18:1) (EC 2.7.1.107), encoded by SHE74111.1.
- CTP + 1,2-dioctadec-11-enoyl-sn-glycerol 3-phosphate => PPi + H+ + CDP-1,2-dioctadec-11-enoylglycerol in the cytosol. CDP-diacylglycerol synthetase (n-C18:1) (EC 2.7.7.41), encoded by SHF50702.1.
- 1,2-Diacyl-sn-glycerol dihexadecanoyl + ATP => 1,2-dihexadecanoyl-sn-glycerol 3-phosphate + ADP in the cytosol. diacylglycerol kinase (n-C16:0) (EC 2.7.1.107), encoded by SHE74111.1.
- 14-methyl-trans-pentadec-2-enoyl-ACP + NADH + H+ => 14-methyl-pentadecanoyl-ACP + NAD in the cytosol. 14-methyl-trans-pentadec-2-enoyl-ACP:NAD+ oxidoreductase (A-specific) (EC 1.3.1.0), encoded by SHF83529.1.
- 13-methyl-trans-tetra-dec-2-enoyl-ACP + NADH + H+ => 13-methyl-tetra-decanoyl-ACP + NAD in the cytosol. 13-methyl-trans-tetra-dec-2-enoyl-ACP:NAD+ oxidoreductase (A-specific) (EC 1.3.1.0), encoded by SHF83529.1.
- Inositol 1-phosphate <=> D-glucose-6-phosphate in the cytosol. myo-Inositol-1-phosphate synthase, encoded by SHE51964.1.
- D-glucose-6-phosphate <=> D-fructose-6-phosphate in the cytosol. D-glucose-6-phosphate aldose-ketose-isomerase (EC 5.3.1.9), encoded by SHF09478.1.
- D-mannose-6-phosphate <=> D-fructose-6-phosphate in the cytosol. D-mannose-6-phosphate aldose-ketose-isomerase (EC 5.3.1.8), encoded by SHE52480.1 or SHF80708.1.
- 10-methyl-trans-undec-2-enoyl-ACP + NADH + H+ => 10-methyl-undecanoyl-ACP + NAD in the cytosol. 10-methyl-trans-undec-2-enoyl-ACP:NAD+ oxidoreductase (A-specific) (EC 1.3.1.0), encoded by SHF83529.1.
- 6-methyl-trans-hept-2-enoyl-ACP + NADH + H+ => 6-methyl-heptanoyl-ACP + NAD in the cytosol. 6-methyl-trans-hept-2-enoyl-ACP:NAD+ oxidoreductase (A-specific) (EC 1.3.1.0), encoded by SHF83529.1.
- 11-methyl-3-hydroxy-dodecanoyl-ACP <=> 11-methyl-trans-dodec-2-enoyl-ACP + H2O in the cytosol. 11-methyl-3-hydroxy-dodecanoyl-ACP hydro-lyase (EC 4.2.1.0), encoded by SHF36611.1.
- NADH + H+ + 11-methyl-trans-dodec-2-enoyl-ACP => 11-methyl-dodecanoyl-ACP + NAD in the cytosol. 11-methyl-trans-dodec-2-enoyl-ACP:NAD+ oxidoreductase (A-specific) (EC 1.3.1.0), encoded by SHF83529.1.
- dATP + H+ + GMP <=> dADP + GDP in the cytosol. guanylate kinase (GMP:dATP), encoded by SHF51073.1.
- Brachiose + H2O => 2 D-Glucose in the cytosol. Isomaltose 6-alpha-D-glucanohydrolase (EC 3.2.1.10), encoded by SHF85213.1.
- => RNA transcription in the cytosol. RNA transcription, encoded by (SHF70908.1 or SHF70875.1) and SHF77383.1 and SHF35848.1 and (SHF33834.1 or SHF08869.1) and SHE58083.1 and (SHF70908.1 or SHF70875.1) and SHF99021.1.
- (R)-3-hydroxy-cis-dodec-5-enoyl-[acyl-carrier protein] <=> trans-3-cis-5-dodecenoyl-[acyl-carrier protein] + H2O in the cytosol. 3-hydroxyacyl-[acyl-carrier-protein] dehydratase (n-C12:1) (EC 4.2.1.61), encoded by SHF36611.1.
- two linked disacharide pentapeptide and tetrapeptide murein units (uncrosslinked, middle of chain) + H2O <=> D-Alanine + two linked disacharide tetrapeptide murein units (uncrosslinked, middle of chain) in the cytosol. murein D,D-carboxypeptidase (murein5p4p) (periplasm) (EC 3.4.16.4), encoded by SHF28116.1 or SHF96204.1 or SHE70563.1.
- UDP-N-acetylmuramoyl-L-alanyl-D-gamma-glutamyl-meso-2,6-diaminopimelate-D-alanine + H2O <=> UDP-N-acetylmuramoyl-L-alanyl-D-gamma-glutamyl-meso-2-6-diaminopimelate + D-Alanine in the cytosol. UDP-N-acetylmuramoyl-L-alanyl-D-gamma-glutamyl-meso-2,6-diaminopimelate-D-alanine L,D-carboxypeptidase, encoded by SHF58284.1.
- two disacharide linked murein units, pentapeptide crosslinked tetrapeptide (A2pm->D-ala) (middle of chain) + H2O <=> D-Alanine + two disacharide linked murein units, tetrapeptide corsslinked tetrapeptide (A2pm->D-ala) (middle of chain) in the cytosol. murein D,D-carboxypeptidase (murein5px4p) (periplasm) (EC 3.4.16.4), encoded by SHF28116.1 or SHF96204.1 or SHE70563.1.
- two disacharide linked murein units, tetrapeptide corsslinked tetrapeptide (A2pm->D-ala) (middle of chain) + H2O <=> two linked disacharide tetrapeptide murein units (uncrosslinked, middle of chain) in the cytosol. murein D,D-endopeptidase (murein4px4p) (periplasm), encoded by SHF28116.1 or SHF96204.1 or SHE70563.1.
- NAD + Homoisocitrate <=> Oxaloglutarate + NADH + H+ in the cytosol. (1R,2S)-1-hydroxybutane-1,2,4-tricarboxylate:NAD+ oxidoreductase (decarboxylating) (EC 1.1.1.155, 1.1.1.87), encoded by SHE73403.1.
- H+ + Oxaloglutarate => CO2 + 2-Oxoadipate in the cytosol. (1R,2S)-1-hydroxybutane-1,2,4-tricarboxylate:NAD+ oxidoreductase (decarboxylating) (EC 1.1.1.87), encoded by SHE73403.1.
- 4 Cytochrome c2+ + O2 + 4 H+ => 4 Cytochrome c3+ + 2 H2O in the cytosol. Ferrocytochrome-c:oxygen oxidoreductase (EC 1.7.2.1, 1.9.3.1), encoded by SHF02371.1 or SHF02226.1 or SHF02266.1 or SHF02335.1 or SHF56171.1.
- H2O2 + 2 H+ + 2 Cytochrome c2+ <=> 2 H2O + 2 Cytochrome c3+ in the cytosol. Ferrocytochrome-c:hydrogen-peroxide oxidoreductase (EC 1.11.1.5), encoded by SHE54120.1.
- 14-methyl-3-hydroxy-hexa-decanoyl-ACP <=> 14-methyl-trans-hexa-dec-2-enoyl-ACP + H2O in the cytosol. 14-methyl-3-hydroxy-hexa-decanoyl-ACP hydro-lyase (EC 4.2.1.0), encoded by SHF36611.1.
- NADH + H+ + 14-methyl-trans-hexa-dec-2-enoyl-ACP => 14-methyl-hexa-decanoyl-ACP + NAD in the cytosol. 14-methyl-trans-hexa-dec-2-enoyl-ACP:NAD+ oxidoreductase (A-specific) (EC 1.3.1.0), encoded by SHF83529.1.
- Aminoacetaldehyde + H2O + NAD => NADH + Glycine + 2 H+ in the cytosol. aldehyde dehydrogenase (aminoacetaldehyde, NAD), encoded by SHF77695.1.
- Ala-Leu + H2O => L-Leucine + L-Alanine in the cytosol. aminopeptidase (EC 3.4.13.18), encoded by SHF56984.1 or SHE41219.1 or SHF71040.1 or SHF71040.1.
- 15-methyl-3-hydroxy-hexa-decanoyl-ACP <=> H2O + 15-methyl-trans-hexa-dec-2-enoyl-ACP in the cytosol. 15-methyl-3-hydroxy-hexa-decanoyl-ACP hydro-lyase (EC 4.2.1.0), encoded by SHF36611.1.
- 15-methyl-trans-hexa-dec-2-enoyl-ACP + NADH + H+ => 15-methyl-hexa-decanoyl-ACP + NAD in the cytosol. 15-methyl-trans-hexa-dec-2-enoyl-ACP:NAD+ oxidoreductase (A-specific) (EC 1.3.1.0), encoded by SHF83529.1.
- fa12 + ATP + CoA => fa12coa + PPi + AMP in the cytosol. FACOAL170(anteiso) (EC 6.2.1.3), encoded by SHF33956.1 or SHE69194.1.
- 1-anteisoheptadecanoyl-sn-glycerol 3-phosphate + fa12coa => CoA + H+ + 1,2-dianteisoheptadecanoyl-sn-glycerol 3-phosphate in the cytosol. anteisoheptadecanoyl-1-acylglycerol-3-phosphate O-acyltransferase (EC 2.3.1.51), encoded by SHE33405.1.
- => Protein biosynthesis in the cytosol. Protein biosynthesis, encoded by (SHF33354.1 and SHF93729.1 and SHF58258.1 and SHF88758.1 and SHF21115.1 and SHF70681.1 and SHE41997.1 and SHE50451.1 and SHE41335.1 and SHE41421.1 and SHF22246.1 and SHF70387.1 and SHE41550.1 and SHF09114.1 and SHE82310.1 and SHE58190.1 and SHF22214.1 and SHF61463.1 and SHE41830.1 and SHF25670.1 and SHF09144.1 and SHE41956.1 and SHE42154.1 and SHE76150.1 and SHF22181.1 and SHE42119.1 and SHE36106.1 and SHF70186.1 and SHE89863.1 and SHE41694.1 and SHE72480.1 and SHF77352.1 and SHF88733.1 and SHF58628.1 and SHE42042.1 and SHF58599.1 and SHE41606.1 and SHF36040.1 and SHE41298.1 and SHE76209.1 and SHE42080.1 and SHF65303.1 and SHF27667.1 and SHE72541.1 and SHE41872.1 and SHE40408.1 and SHE60696.1 and SHE41741.1 and SHF33898.1 and SHF70648.1 and SHE41460.1 and SHF52721.1 and SHE41510.1 and SHF88781.1 and SHE42424.1 and SHE76374.1 and SHE92017.1 and SHE41376.1 and SHE58051.1 and SHE58119.1 and SHF35364.1 and SHF09340.1 and SHF27695.1 and SHE42463.1 and SHE69933.1 and SHE58150.1 and SHE41913.1 and SHE71965.1 and SHE41783.1 and SHE50418.1 and SHE41645.1) or SHF47555.1 or SHF62654.1 or SHF70615.1 or SHF70708.1.
- ATP + Phosphate <=> ADP + PPi in the cytosol. polyphosphate kinase (EC 2.7.4.1), encoded by SHE92454.1.
- GDP-L-rhamnose + NADP <=> GDP-4-oxo-L-rhamnose + NADPH + H+ in the cytosol. dTDP-6-deoxy-L-mannose:NADP+ 4-oxidoreductase (EC 1.1.1.133), encoded by SHF09690.1 or SHF69712.1 or SHE86578.1.
- N-Acetyl-D-glucosamine(anhydrous)N-Acetylmuramyl-tripeptide + H2O <=> L-alanine-D-glutamate-meso-2,6-diaminoheptanedioate + N-Acetyl-D-glucosamine(anhydrous)N-Acetylmuramic acid in the cytosol. N-Acetyl-D-glucosamine(anhydrous)N-Acetylmuramyl-tripeptide amidase, encoded by SHE85335.1 or SHF97574.1 or SHE92921.1.
- 1,6-anhydrous-N-Acetylmuramyl-tripeptide + H2O <=> L-alanine-D-glutamate-meso-2,6-diaminoheptanedioate + 1,6-anhydrous-N-Acetylmuramate in the cytosol. anhydrous-N-Acetylmuramyl-tripeptide amidase, encoded by SHE85335.1 or SHF97574.1 or SHE92921.1.
- 1,6-anhydrous-N-Acetylmuramate + H2O + ATP => MurNAc 6-phosphate + ADP in the cytosol. 1,6-anhydrous-N-Acetylmuramate kinase, encoded by SHE77254.1.
- 1,6-anhydrous-N-Acetylmuramyl-tetrapeptide + H2O <=> L-alanine-D-glutamate-meso-2,6-diaminoheptanedioate-D-alanine + 1,6-anhydrous-N-Acetylmuramate in the cytosol. anhydrous-N-Acetylmuramyl-tetrapeptide amidase, encoded by SHE85335.1 or SHF97574.1 or SHE92921.1.
- N-Acetyl-D-glucosamine(anhydrous)N-Acetylmuramyl-tetrapeptide + H2O <=> L-alanine-D-glutamate-meso-2,6-diaminoheptanedioate-D-alanine + N-Acetyl-D-glucosamine(anhydrous)N-Acetylmuramic acid in the cytosol. N-Acetyl-D-glucosamine(anhydrous)N-Acetylmuramyl-tetrapeptide amidase, encoded by SHE85335.1 or SHF97574.1 or SHE92921.1.
- 1,2-Diisohexadecanoyl-sn-glycerol + ATP => ADP + 1,2-diisohexadecanoyl-sn-glycerol 3-phosphate in the cytosol. isohexadecanoyl-Diacylglycerol kinase (EC 2.7.1.107), encoded by SHE74111.1.
- 1,2-Diacyl-sn-glycerol dioctadecanoyl + ATP => ADP + 1,2-dioctadecanoyl-sn-glycerol 3-phosphate in the cytosol. diacylglycerol kinase (n-C18:0) (EC 2.7.1.107), encoded by SHE74111.1.
- L-Malate + Menaquinone 8 => Oxaloacetate + Menaquinol 8 in the cytosol. Malate dehydrogenase (menaquinone 8 as acceptor) (EC 1.1.99.16), encoded by SHF18809.1.
- NADH + H2O2 + H+ => 2 H2O + NAD in the cytosol. NADH:hydrogen-peroxide oxidoreductase (EC 1.11.1.1), encoded by SHE99835.1.
- ATP + CoA + hexadecenoate => Hexadecenoyl-CoA + PPi + AMP in the cytosol. fatty-acid--CoA ligase (hexadecenoate), peroxisomal, encoded by SHF33956.1 or SHE69194.1.
- Dextrin + 5 H2O => 6 D-Glucose in the cytosol. Maltodextrin glucosidase (dextrin), encoded by SHF85213.1.
- H2O + 1,3-Bisphospho-D-glycerate => Phosphate + H+ + 3-Phosphoglycerate in the cytosol. 3-Phospho-D-glyceroyl phosphate phosphohydrolase (EC 3.6.1.7), encoded by SHE55859.1.
- D-Fructose + ATP => ADP + H+ + D-fructose-6-phosphate in the cytosol. ATP:D-fructose 6-phosphotransferase (EC 2.7.1.1, 2.7.1.4), encoded by SHE74922.1.
- Octadecenoyl-ACP + 1-octadec-11-enoyl-sn-glycerol 3-phosphate + H+ => ACP + 1,2-dioctadec-11-enoyl-sn-glycerol 3-phosphate in the cytosol. 1-octadec-7-enoyl-sn-glycerol 3-phosphate O-acyltransferase (n-C18:1) (EC 2.3.1.51), encoded by SHE85271.1 or SHE33405.1.
- 1,2-Diisoheptadecanoyl-sn-glycerol + ATP <=> ADP + 1,2-diisoheptadecanoyl-sn-glycerol 3-phosphate in the cytosol. isoheptadecanoyl-Diacylglycerol kinase (EC 2.7.1.107), encoded by SHE74111.1.
- CTP + 1,2-diisoheptadecanoyl-sn-glycerol 3-phosphate => PPi + H+ + CDP-1,2-diisoheptadecanoylglycerol in the cytosol. isoheptadecanoyl-phosphatidate cytidylyltransferase (EC 2.7.7.41), encoded by SHF50702.1.
- R-3-Hydroxyoctadecanoyl-acyl-carrierprotein- <=> trans-octadec-2-enoyl-[acyl-carrier protein] + H2O in the cytosol. 3-hydroxyacyl-[acyl-carrier-protein] dehydratase (n-C18:0) (EC 4.2.1.61), encoded by SHF36611.1.
- NADH + H+ + trans-octadec-2-enoyl-[acyl-carrier protein] <=> NAD + Octadecanoyl-ACP in the cytosol. enoyl-[acyl-carrier-protein] reductase (NADH) (n-C18:0) (EC 1.3.1.9), encoded by SHF83529.1.
- Octadecanoyl-ACP + 2 H+ + 1-octadecanoyl-sn-glycerol 3-phosphate => ACP + 1,2-dioctadecanoyl-sn-glycerol 3-phosphate in the cytosol. 1-octadecanoyl-sn-glycerol 3-phosphate O-acyltransferase (n-C18:0) (EC 2.3.1.51), encoded by SHE33405.1.
- 10-methyl-3-hydroxy-dodecanoyl-ACP <=> 10-methyl-trans-dodec-2-enoyl-ACP + H2O in the cytosol. 10-methyl-3-hydroxy-dodecanoyl-ACP hydro-lyase (EC 4.2.1.0), encoded by SHF36611.1.
- NADH + H+ + 10-methyl-trans-dodec-2-enoyl-ACP => 10-methyl-dodecanoyl-ACP + NAD in the cytosol. 10-methyl-trans-dodec-2-enoyl-ACP:NAD+ oxidoreductase (A-specific) (EC 1.3.1.0), encoded by SHF83529.1.
- hexadecanoyl-acp + Malonyl-acyl-carrierprotein- => CO2 + ACP + 3-Oxooctodecanoyl-ACP in the cytosol. 3-Oxooctodecanoyl-ACP:malonyl-[acyl-carrier-protein] C-acyltransferase (decarboxylating) (EC 2.3.1.0), encoded by SHF35876.1.
- 3-Oxooctodecanoyl-ACP + NADPH + H+ <=> 3-Hydroxyoctodecanoyl-ACP + NADP in the cytosol. 3-Hydroxyoctodecanoyl-ACP:NADP+ oxidoreductase (EC 1.1.1.0), encoded by SHF20829.1.
- 3-Hydroxyoctodecanoyl-ACP <=> trans-Octodec-2-enoyl-ACP + H2O in the cytosol. trans-Octodec-2-enoyl-ACP hydro-lyase (EC 4.2.1.0), encoded by SHF36611.1.
- Isopentadecanoyllipoteichoic acid (n=24), linked, unsubstituted + 24 UDP-N-acetylglucosamine <=> Isopentadecanoyllipoteichoic acid (n=24), linked, N-acetyl-D-glucosamine + 24 UDP in the cytosol. isopentadecanoyl-lipoteichoic acid synthesis (n=24), linked, N-acetylglucosamine substituted (EC 2.7.8.-), encoded by SHG02633.1 or SHE75300.1.
- fa1 + ATP + CoA => PPi + AMP + fa1coa in the cytosol. FACOAL140(ISO) (EC 6.2.1.3), encoded by SHF33956.1 or SHE69194.1.
- fa1coa + 1-isotetradecanoyl-sn-glycerol 3-phosphate => CoA + H+ + 1,2-diisotetradecanoyl-sn-glycerol 3-phosphate in the cytosol. isotetradecanoyl-1-acylglycerol-3-phosphate O-acyltransferase (EC 2.3.1.51), encoded by SHE33405.1.
- 1,2-diisotetradecanoyl-sn-glycerol 3-phosphate + CTP => PPi + H+ + CDP-1,2-diisotetradecanoylglycerol in the cytosol. isotetradecanoyl-phosphatidate cytidylyltransferase (EC 2.7.7.41), encoded by SHF50702.1.
- 1,2-Diisotetradecanoyl-sn-glycerol + ATP <=> ADP + 1,2-diisotetradecanoyl-sn-glycerol 3-phosphate in the cytosol. isotetradecanoyl-Diacylglycerol kinase (EC 2.7.1.107), encoded by SHE74111.1.
- 9-methyl-trans-dec-2-enoyl-ACP + NADH + H+ => 9-methyl-decanoyl-ACP + NAD in the cytosol. 9-methyl-trans-dec-2-enoyl-ACP:NAD+ oxidoreductase (A-specific) (EC 1.3.1.0), encoded by SHF83529.1.
- Quinol + 2 NO <=> Chinone + Nitrous oxide + H2O in the cytosol. Nitrous-oxide:(acceptor) oxidoreductase (NO-forming) (EC 1.7.99.7), encoded by SHF31684.1.
- 4-methyl-trans-pent-2-enoyl-ACP + NADH + H+ => 4-methyl-pentanoyl-ACP + NAD in the cytosol. 4-methyl-trans-pent-2-enoyl-ACP:NAD+ oxidoreductase (A-specific) (EC 1.3.1.0), encoded by SHF83529.1.
- 12-methyl-trans-tridec-2-enoyl-ACP + NADH + H+ => 12-methyl-tridecanoyl-ACP + NAD in the cytosol. 12-methyl-trans-tridec-2-enoyl-ACP:NAD+ oxidoreductase (A-specific) (EC 1.3.1.0), encoded by SHF83529.1.
- H2O + Glycerone-phosphate => Glycerone + Phosphate in the cytosol. Glycerone phosphate phosphohydrolase (alkaline optimum) (EC 3.1.3.1, 3.1.3.2), encoded by SHE56810.1.
- 4a-Hydroxytetrahydrobiopterin <=> Dihydrobiopterin + H2O in the cytosol. 4a-hydroxytetrahydrobiopterin hydro-lyase (EC 4.2.1.96), encoded by SHF53082.1.
- fa11 + ATP + CoA => PPi + AMP + fa11coa in the cytosol. FACOAL170(ISO) (EC 6.2.1.3), encoded by SHF33956.1 or SHE69194.1.
- fa11coa + 1-isoheptadecanoyl-sn-glycerol 3-phosphate => 1,2-diisoheptadecanoyl-sn-glycerol 3-phosphate + CoA + H+ in the cytosol. isoheptadecanoyl-1-acylglycerol-3-phosphate O-acyltransferase (EC 2.3.1.51), encoded by SHE33405.1.
- 4-methyl-3-hydroxy-hexanoyl-ACP <=> 4-methyl-trans-hex-2-enoyl-ACP + H2O in the cytosol. 4-methyl-3-hydroxy-hexanoyl-ACP hydro-lyase (EC 4.2.1.0), encoded by SHF36611.1.
- NADH + H+ + 4-methyl-trans-hex-2-enoyl-ACP => 4-methyl-hexanoyl-ACP + NAD in the cytosol. 4-methyl-trans-hex-2-enoyl-ACP:NAD+ oxidoreductase (A-specific) (EC 1.3.1.0), encoded by SHF83529.1.
- Stearoyllipoteichoic acid (n=24), linked, unsubstituted + 24 UDP-N-acetylglucosamine <=> Stearoyllipoteichoic acid (n=24), linked, N-acetyl-D-glucosamine + 24 UDP in the cytosol. stearoyl-lipoteichoic acid synthesis (n=24), linked, N-acetylglucosamine substituted (EC 2.7.8.-), encoded by SHG02633.1 or SHE75300.1.
- fa3 + ATP + CoA => PPi + AMP + fa3coa in the cytosol. FACOAL150(ISO) (EC 6.2.1.3), encoded by SHF33956.1 or SHE69194.1.
- fa3coa + 1-isopentadecanoyl-sn-glycerol 3-phosphate => CoA + H+ + 1,2-diisopentadecanoyl-sn-glycerol 3-phosphate in the cytosol. isopentadecanoyl-1-acylglycerol-3-phosphate O-acyltransferase (EC 2.3.1.51), encoded by SHE33405.1.
- 3-Hydroxyisobutyrate + NAD <=> 3-Oxo-2-methylpropanoate + NADH + H+ in the cytosol. 3-Hydroxy-2-methylpropanoate:NAD+ oxidoreductase (EC 1.1.1.31), encoded by SHE67078.1 or SHE69834.1.
- NAD + Dihydrolipoamide <=> NADH + H+ + Lipoamide in the cytosol. Dihydrolipoamide:NAD+ oxidoreductase (EC 1.8.1.4), encoded by SHF27755.1 or SHF27755.1.
- Isohexadecanoyllipoteichoic acid (n=24), linked, unsubstituted + 24 UDP-N-acetylglucosamine <=> Isohexadecanoyllipoteichoic acid (n=24), linked, N-acetyl-D-glucosamine + 24 UDP in the cytosol. isohexadecanoyl-lipoteichoic acid synthesis (n=24), linked, N-acetylglucosamine substituted (EC 2.7.8.-), encoded by SHG02633.1 or SHE75300.1.
- three disacharide linked murein units (tetrapeptide crosslinked tetrapeptide (A2pm->D-ala) & tetrapeptide corsslinked tetrapeptide (A2pm->D-ala)) (middle of chain) + H2O <=> three disacharide linked murein units (tetrapeptide crosslinked tetrapeptide (A2pm->D-ala), one uncrosslinked tetrapaptide) (middle of chain) in the cytosol. murein D,D-endopeptidase (murein4px4px4p) (periplasm), encoded by SHF28116.1 or SHF96204.1 or SHE70563.1.
- 1,2-Diacyl-sn-glycerol didodecanoyl + ATP => ADP + 1,2-didodecanoyl-sn-glycerol 3-phosphate in the cytosol. diacylglycerol kinase (n-C12:0) (EC 2.7.1.107), encoded by SHE74111.1.
- 8-methyl-trans-non-2-enoyl-ACP + NADH + H+ => 8-methyl-nonanoyl-ACP + NAD in the cytosol. 8-methyl-trans-non-2-enoyl-ACP:NAD+ oxidoreductase (A-specific) (EC 1.3.1.0), encoded by SHF83529.1.
- N2 + H2O + NAD => NADH + H+ + Nitrous oxide in the cytosol. Nitrogen:(NAD) oxidoreductase (N2O-forming) (EC 1.7.99.6), encoded by SHF56408.1.
- (R)-3-hydroxy-cis-myristol-7-eoyl-[acyl-carrier protein] <=> trans-3-cis-7-myristoleoyl-[acyl-carrier protein] + H2O in the cytosol. 3-hydroxyacyl-[acyl-carrier-protein] dehydratase (n-C14:1) (EC 4.2.1.61), encoded by SHF36611.1.
- Myristoyllipoteichoic acid (n=24), linked, unsubstituted + 24 UDP-N-acetylglucosamine <=> Myristoyllipoteichoic acid (n=24), linked, N-acetyl-D-glucosamine + 24 UDP in the cytosol. myristoyl-lipoteichoic acid synthesis (n=24), linked, N-acetylglucosamine substituted (EC 2.7.8.-), encoded by SHG02633.1 or SHE75300.1.
- Protein dithiol + NADP <=> Protein disulfide + NADPH + H+ in the cytosol. protein-dithiol:NADP+ oxidoreductase (EC 1.8.1.8), encoded by SHF58463.1.
- Isotetradecanoyllipoteichoic acid (n=24), linked, unsubstituted + 24 UDP-N-acetylglucosamine <=> Isotetradecanoyllipoteichoic acid (n=24), linked, N-acetyl-D-glucosamine + 24 UDP in the cytosol. isotetradecanoyl-lipoteichoic acid synthesis (n=24), linked, N-acetylglucosamine substituted (EC 2.7.8.-), encoded by SHG02633.1 or SHE75300.1.
- ATP + PPi + H+ <=> ADP + Triphosphate in the cytosol. polyphosphate kinase (EC 2.7.4.1), encoded by SHE92454.1.
- AMP + Triphosphate <=> ADP + PPi in the cytosol. adenylate kinase (Inorganic triphosphate), encoded by SHF20680.1.
- Reduced-Flavoproteins + 2 Cbi(II) + 2 ATP <=> Oxidized-Flavoproteins + 3 H+ + 2 Triphosphate + 2 Adenosyl cobinamide in the cytosol. rxn42230_c0 (EC 2.5.1.17), encoded by SHF58545.1.
- octadecenoate + ATP + CoA => Octadecenoyl-CoA + PPi + AMP in the cytosol. fatty-acid--CoA ligase (octadecenoate), encoded by SHF33956.1 or SHE69194.1.
- H2O + TTP => PPi + 2 H+ + dTMP in the cytosol. Nucleoside triphosphate pyrophosphorylase (dttp) (EC 3.6.1.-), encoded by SHE50583.1.
- 1,2-Diacyl-sn-glycerol ditetradecanoyl + ATP => ADP + 1,2-ditetradecanoyl-sn-glycerol 3-phosphate in the cytosol. diacylglycerol kinase (n-C14:0) (EC 2.7.1.107), encoded by SHE74111.1.
- NAD + 4-(Phosphonooxy)-threonine => NADH + CO2 + 3-Amino-2-oxopropyl phosphate in the cytosol. 4-(phosphonooxy)threonine:NAD oxidoreductase (EC 1.1.1.262), encoded by SHF65814.1.
- 1,2-Diacyl-sn-glycerol dihexadec-9-enoyl + ATP => ADP + 1,2-dihexadec-9-enoyl-sn-glycerol 3-phosphate in the cytosol. diacylglycerol kinase (n-C16:1) (EC 2.7.1.107), encoded by SHE74111.1.
- 5-Hydroxyisourate + H2O => CO2 + H+ + (R)-Allantoin in the cytosol. rxn04132, no gene assigned.
- H2O + 5-Hydroxyisourate => Allantoin + CO2 + H+ in the cytosol. rxn04133, no gene assigned.
- all-trans-Heptaprenyl diphosphate + Isopentenyldiphosphate => PPi + H+ + Farnesylfarnesylgeraniol in the cytosol. rxn12008 (EC 2.5.1.-), no gene assigned.
- Succinylbenzoyl-CoA => CoA + 1-4-Dihydroxy-2-naphthoate in the cytosol. O-Succinylbenzoyl-CoA 1,4-dihydroxy-2-naphthoate-lyase (EC 4.1.3.36), no gene assigned.
- ATP + heptosyl-heptosyl-kdo2-lipidA => phospho-heptosyl-heptosyl-kdo2-lipidA + ADP + 4 H+ in the cytosol. LPS heptose kinase I (LPS core synthesis), no gene assigned.
- ADP-L-glycero-D-manno-heptose + phospho-heptosyl-heptosyl-kdo2-lipidA => ADP + heptosyl-phospho-heptosyl-heptosyl-kdo2-lipidA in the cytosol. heptosyltransferase III (LPS core synthesis), no gene assigned.
- heptosyl-phospho-heptosyl-heptosyl-kdo2-lipidA + ATP => phospho-heptosyl-phospho-heptosyl-heptosyl-kdo2-lipidA + ADP + H+ in the cytosol. LPS heptose kinase II (LPS core synthesis), no gene assigned.
- CMP-KDO + phospho-heptosyl-phospho-heptosyl-heptosyl-kdo2-lipidA => CMP + H+ + kdo-phospho-heptosyl-phospho-heptosyl-heptosyl-kdo2-lipidA in the cytosol. 3-deoxy-D-manno-octulosonic acid transferase III (LPS core biosynthesis), no gene assigned.
- kdo-phospho-heptosyl-phospho-heptosyl-heptosyl-kdo2-lipidA + 4 H+ + dTDP-rhamnose => inner core oligosaccharide lipid A + dTDP in the cytosol. rhamnosyltransferase I (LPS core biosynthesis), no gene assigned.
- UDP-glucose + inner core oligosaccharide lipid A => UDP + 4 H+ + glucosyl-inner core oligosaccharide lipid A in the cytosol. glucosyltransferase I (LPS core synthesis), no gene assigned.
- glucosyl-inner core oligosaccharide lipid A + UDP-glucose => galactosyl-glucosyl-inner core oligosaccharide lipid A + UDP in the cytosol. galactosyltransferase I (LPS core synthesis), no gene assigned.
- UDP-glucose + galactosyl-glucosyl-inner core oligosaccharide lipid A => UDP + glucosyl-galactosyl-glucosyl-inner core oligosaccharide lipid A in the cytosol. glucosyltransferase II (LPS core synthesis), no gene assigned.
- glucosyl-galactosyl-glucosyl-inner core oligosaccharide lipid A + UDP-glucose => UDP + glucosyl-glucosyl-galactosyl-glucosyl-inner core oligosaccharide lipid A in the cytosol. glucosyltransferase III (LPS core synthesis), no gene assigned.
- glucosyl-glucosyl-galactosyl-glucosyl-inner core oligosaccharide lipid A + ADP-L-glycero-D-manno-heptose => ADP + core oligosaccharide lipid A in the cytosol. heptosyltransferase IV (LPS core synthesis), no gene assigned.
- H2O + Adenosine 3-5-bisphosphate => Phosphate + AMP in the cytosol. Adenosine 3',5'-bisphosphate 3'-phosphohydrolase (EC 3.1.3.7), no gene assigned.
- 5-Amino-6--5-phosphoribitylaminouracil + 4--1-D-Ribitylamino-5-aminouracil => Phosphate + 2 6-7-Dimethyl-8--1-D-ribityllumazine in the cytosol. riboflavin synthase alpha chain, no gene assigned.
- NADPH + H+ + 3-oxooctanoyl-acp => 3-hydroxyoctanoyl-acp + NADP in the cytosol. 3-oxoacyl-[acyl-carrier-protein] reductase, no gene assigned.
- 3-hydroxyoctanoyl-acp => H2O + (2E)-Octenoyl-[acp] in the cytosol. 3-hydroxyacyl-[acyl-carrier-protein] dehydrase, no gene assigned.
- NADPH + H+ + 3-oxotetradecanoyl-acp => 3-hydroxytetradecanoyl-acp + NADP in the cytosol. 3-oxoacyl-[acyl-carrier-protein] reductase, no gene assigned.
- 3-hydroxytetradecanoyl-acp => H2O + (2E)-Tetradecenoyl-[acp] in the cytosol. 3-hydroxyacyl-[acyl-carrier-protein] dehydrase, no gene assigned.
- NADPH + H+ + 3-oxododecanoyl-acp => NADP + 3-hydroxydodecanoyl-acp in the cytosol. 3-oxoacyl-[acyl-carrier-protein] reductase, no gene assigned.
- 3-hydroxydodecanoyl-acp => H2O + (2E)-Dodecenoyl-[acp] in the cytosol. 3-hydroxyacyl-[acyl-carrier-protein] dehydrase, no gene assigned.
- NADPH + H+ + 3-oxodecanoyl-acp => NADP + 3-hydroxydecanoyl-acp in the cytosol. 3-oxoacyl-[acyl-carrier-protein] reductase, no gene assigned.
- 3-hydroxydecanoyl-acp => H2O + (2E)-Decenoyl-[acp] in the cytosol. 3-hydroxyacyl-[acyl-carrier-protein] dehydrase, no gene assigned.
- NAD + Glycolaldehyde => NADH + Glycolate in the cytosol. GLYCOLALD-DEHYDROG-RXN, no gene assigned.
- Glycolate + Ubiquinone-8 <=> Glyoxalate + Ubiquinol-8 in the cytosol. Glycolate oxidase, encoded by SHF84147.1.
- Glyoxalate + H2O + NAD <=> Oxalate + NADH + 2 H+ in the cytosol. aldehyde dehydrogenase (glyoxylate, NAD), encoded by SHF77695.1.
- NH3 + Glyoxalate => Iminoglycine + H2O in the cytosol. RXN-13329, no gene assigned.
- Glycolate + Menaquinone 8 => Glyoxalate + Menaquinol 8 in the cytosol. Glycolate oxidase, encoded by SHF84147.1.
- Glycolate + 2-Demethylmenaquinone 8 => Glyoxalate + 2-Demethylmenaquinol 8 in the cytosol. Glycolate oxidase, encoded by SHF84147.1.
- Fumarate + 2-Demethylmenaquinol 8 => Succinate + 2-Demethylmenaquinone 8 in the cytosol. fumarate reductase (EC 1.3.99.1), no gene assigned.
- 2-Demethylmenaquinone 8 + NADH + H+ => NAD + 2-Demethylmenaquinol 8 in the cytosol. quinone reductase (EC 1.6.5.2, 1.6.5.3), encoded by SHF75288.1 or SHE34893.1.
- H2CO3 + Holo-[carboxylase] + ATP => Carboxybiotin-carboxyl-carrier protein + ADP + Phosphate + H+ in the cytosol. biotin-carboxyl-carrier-protein:carbon-dioxide ligase (ADP-forming) (EC 6.3.4.14), encoded by SHF86377.1 and SHF86399.1.
- Acetyl-CoA + Carboxybiotin-carboxyl-carrier protein => Malonyl-CoA + Holo-[carboxylase] in the cytosol. Acetyl-CoA:carbon-dioxide ligase (ADP-forming) (EC 6.4.1.2), encoded by SHF86271.1 and SHF11592.1.